One subsystem of iCZ843_H_2 (abzuniga22/gem3), a genome-scale metabolic model of an organism or community that the file does not name: 9 reactions and 11 genes.
The model file names no subsystems; reactions are grouped by the subsystem or pathway that their identifiers have in BiGG, VMH, KEGG or MetaCyc, so a group may be only a fragment of its pathway.

reaction | equation | compartment | EC | gene rule | PMID
D-glucosamine-6-phosphate aminohydrolase (ketol isomerizing) | D-Glucosamine 6-phosphate + H2O ⇌ beta-D-Fructose 6-phosphate + Ammonium | cytoplasm | 3.5.99.6 | maker_Scaffold_54-augustus-gene-0.210 | -
alcohol dehydrogenase (glycerol, NAD) | D-Glyceraldehyde + H+ + NADH ⇌ Glycerol + NAD+ | cytoplasm | 1.1.1.21, 1.1.1.72 | (genemark_Scaffold_52-abinit-gene-0.26) or (maker_Scaffold_169-snap-gene-0.75) or (maker_Scaffold_532-augustus-gene-0.59) | -
glycerol kinase | ATP + Glycerol → ADP + Glycerol 3-phosphate + H+ | cytoplasm | 2.7.1.30 | maker_Scaffold_65-augustus-gene-0.293 | -
glycerol-3-phosphate dehydrogenase [NAD(P)] | Dihydroxyacetone phosphate + H+ + NADPH ⇌ Glycerol 3-phosphate + NADP+ | chloroplast | 1.1.1.94 | (genemark_Scaffold_141-abinit-gene-0.31) or (maker_Scaffold_1263-snap-gene-0.25) | -
glycine transaminase | L-Glutamate + Glyoxylate → 2-Oxoglutarate + Glycine | mitochondrion | 2.6.1.4, 2.6.1.44 | maker_Scaffold_234-augustus-gene-0.195 | -
ribokinase (deoxyribose) | ATP + Deoxyribose → 2-Deoxy-D-ribose 5-phosphate + ADP + H+ | cytoplasm | 2.7.1.15 | genemark_Scaffold_37-abinit-gene-0.8 | -
phosphopentomutase | alpha-D-Ribose 1-phosphate ⇌ alpha-D-Ribose 5-phosphate | cytoplasm | 5.4.2, 5.4.2.2, 5.4.2.7 | maker_Scaffold_363-augustus-gene-0.154 | -
Ribokinase (ribose) | ATP + D-Ribose → ADP + H+ + alpha-D-Ribose 5-phosphate | cytoplasm | 2.7.1.15 | genemark_Scaffold_37-abinit-gene-0.8 | -
propanoyl-CoA:NADP+ 2-oxidoreductase | NADP+ + Propanoyl-CoA ⇌ H+ + NADPH + Propenoyl-CoA | cytoplasm | 1.3.1.-, 1.3.1.84 | genemark_Scaffold_1220-abinit-gene-0.13 | -

Genes: maker_Scaffold_54-augustus-gene-0.210, genemark_Scaffold_52-abinit-gene-0.26, maker_Scaffold_169-snap-gene-0.75, maker_Scaffold_532-augustus-gene-0.59, maker_Scaffold_65-augustus-gene-0.293, genemark_Scaffold_141-abinit-gene-0.31, maker_Scaffold_1263-snap-gene-0.25, maker_Scaffold_234-augustus-gene-0.195, genemark_Scaffold_37-abinit-gene-0.8, maker_Scaffold_363-augustus-gene-0.154, genemark_Scaffold_1220-abinit-gene-0.13

Subsystem: Alternate Carbon Metabolism